EMBL GEMs Clostridium saccharolyticum WM1: Arginine and proline metabolism
Organism: Clostridium saccharolyticum WM1
27 reactions and 21 genes.
The model file names no subsystems; reactions are grouped by the subsystem or pathway that their identifiers have in BiGG, VMH, KEGG or MetaCyc, so a group may be only a fragment of its pathway.

reaction | equation | compartment | EC | gene rule | PMID
ADMDC: Adenosylmethionine decarboxylase | S-Adenosyl-L-methionine + H+ → S-Adenosylmethioninamine + CO2 | cytosol | 4.1.1.50 | - | -
SPMS: Spermidine synthase | S-Adenosylmethioninamine + Putrescine → 5-Methylthioadenosine + H+ + Spermidine | cytosol | 2.5.1.16 | WP_013271110.1 | -
MTAN: Methylthioadenosine nucleosidase | 5-Methylthioadenosine + H2O → 5-Methylthio-D-ribose + Adenine | cytosol | 3.2.2.9 | WP_013270798.1 | -
MTRK: 5-methylthioribose kinase | 5-Methylthio-D-ribose + ATP → ADP + H+ + 5-Methylthio-5-deoxy-D-ribose 1-phosphate | cytosol | 2.7.1.100 | WP_013272487.1 | -
MTRI: 5-methylthioribose-1-phosphate isomerase | 5-Methylthio-5-deoxy-D-ribose 1-phosphate ⇌ 5-Methylthio-5-deoxy-D-ribulose 1-phosphate | cytosol | 5.3.1.23 | WP_013272488.1 | -
MDRPD: 5-Methylthio-5-deoxy-D-ribulose 1-phosphate dehydratase | 5-Methylthio-5-deoxy-D-ribulose 1-phosphate → H2O + 2,3-diketo-5-methylthio-1-phosphopentane | cytosol | 4.2.1.109 | - | -
DKMPPD3: 2,3-diketo-5-methylthio-1-phosphopentane degradation reaction | 3 H2O + 2 NAD+ + 2,3-diketo-5-methylthio-1-phosphopentane → Formate + 4 H+ + 2 NADH + Phosphate + 2-keto-4-methylthiobutyrate | cytosol | - | - | -
UNK3: 2-keto-4-methylthiobutyrate transamination | L-Glutamate + 2-keto-4-methylthiobutyrate → 2-Oxoglutarate + L-Methionine | cytosol | 2.6.1.5, 2.6.1.57 | WP_013274522.1 | -
ABTA: 4-aminobutyrate transaminase | 4-Aminobutanoate + 2-Oxoglutarate → L-Glutamate + Succinic semialdehyde | cytosol | 2.6.1.19 | WP_013273695.1 | -
ACGS: N-acetylglutamate synthase | Acetyl-CoA + L-Glutamate → N-Acetyl-L-glutamate + CoA + H+ | cytosol | 2.3.1.1 | WP_013273884.1 | -
ACGK: Acetylglutamate kinase | N-Acetyl-L-glutamate + ATP → N-Acetyl-L-glutamyl 5-phosphate + ADP | cytosol | 2.7.2.8 | WP_013273883.1 | -
AGPR: N-acetyl-g-glutamyl-phosphate reductase | N-Acetyl-L-glutamate 5-semialdehyde + NADP+ + Phosphate ⇌ N-Acetyl-L-glutamyl 5-phosphate + H+ + NADPH | cytosol | 1.2.1.38 | WP_013273887.1 | -
ACOTA: Acetylornithine transaminase | N2-Acetyl-L-ornithine + 2-Oxoglutarate ⇌ N-Acetyl-L-glutamate 5-semialdehyde + L-Glutamate | cytosol | 2.6.1.11 | WP_013273882.1 | -
GLU5K: Glutamate 5-kinase | ATP + L-Glutamate → ADP + L-Glutamate 5-phosphate | cytosol | 2.7.2.11 | WP_013272729.1 | -
G5SD: Glutamate-5-semialdehyde dehydrogenase | L-Glutamate 5-phosphate + H+ + NADPH → L-Glutamate 5-semialdehyde + NADP+ + Phosphate | cytosol | 1.2.1.41 | WP_013272726.1 | -
G5SADs: L-glutamate 5-semialdehyde dehydratase (spontaneous) | L-Glutamate 5-semialdehyde → 1-Pyrroline-5-carboxylate + H+ + H2O | cytosol | - | none (spontaneous) | -
P5CR: Pyrroline-5-carboxylate reductase | 1-Pyrroline-5-carboxylate + 2 H+ + NADPH → NADP+ + L-Proline | cytosol | 1.5.1.2 | WP_013274204.1 | -
P5CRx: Pyrroline-5-carboxylate reductase(nadh) | 1-Pyrroline-5-carboxylate + 2 H+ + NADH → NAD+ + L-Proline | cytosol | 1.5.99.8 | WP_013274204.1 | -
ORNTA: Ornithine transaminase | 2-Oxoglutarate + Ornithine → L-Glutamate + L-Glutamate 5-semialdehyde | cytosol | 2.6.1.13 | WP_013273882.1 | -
PTRCTA: Putrescine Transaminase | 2-Oxoglutarate + Putrescine → 4-Aminobutanal + L-Glutamate | cytosol | 2.6.1.82 | - | -
CBPS: Carbamoyl-phosphate synthase (glutamine-hydrolysing) | 2 ATP + L-Glutamine + H2O + Bicarbonate → 2 ADP + Carbamoyl phosphate + L-Glutamate + 2 H+ + Phosphate | cytosol | 6.3.5.5 | WP_013271979.1 or (WP_013271979.1 and WP_013271980.1) | -
OCBT: Ornithine carbamoyltransferase | Carbamoyl phosphate + Ornithine ⇌ L-Citrulline + H+ + Phosphate | cytosol | 2.1.3.3 | WP_013271743.1 or WP_013273148.1 | -
ARGSS: Argininosuccinate synthase | L-Aspartate + ATP + L-Citrulline → AMP + N(omega)-(L-Arginino)succinate + H+ + Diphosphate | cytosol | 6.3.4.5 | WP_013273888.1 or WP_041709364.1 | -
ARGSL: Argininosuccinate lyase | N(omega)-(L-Arginino)succinate ⇌ L-Arginine + Fumarate | cytosol | 4.3.2.1 | WP_013271537.1 | -
ARGDC: Arginine decarboxylase | L-Arginine + H+ → Agmatine + CO2 | cytosol | 4.1.1.19 | WP_013271109.1 | -
AGMT: Agmatinase | Agmatine + H2O → Putrescine + Urea | cytosol | 3.5.3.11 | - | -
ORNDC: Ornithine Decarboxylase | H+ + Ornithine → CO2 + Putrescine | cytosol | 4.1.1.17 | WP_013271109.1 | -

Genes: WP_013273695.1, WP_013273883.1, WP_013273884.1, WP_013273882.1, WP_013273887.1, WP_013271109.1, WP_013271537.1, WP_013273888.1, WP_041709364.1, WP_013271979.1, WP_013271980.1, WP_013272726.1, WP_013272729.1, WP_013270798.1, WP_013272488.1, WP_013272487.1, WP_013271743.1, WP_013273148.1, WP_013274204.1, WP_013271110.1, WP_013274522.1